BC07LN_62 (blhansen/GEM_method_review): Glycolysis / Gluconeogenesis
Organism: an organism or community that the file does not name
15 reactions and 39 genes.
The model file names no subsystems; reactions are grouped by the subsystem or pathway that their identifiers have in BiGG, VMH, KEGG or MetaCyc, so a group may be only a fragment of its pathway.

reaction | equation | compartment | EC | gene rule | PMID
CAT2p: catalase A, peroxisomal (ethanol) | ethanol + hydrogen peroxide → acetaldehyde + 2 H2O | peroxisome | 1.11.1.6 | HGNC:1516 | -
ENO: enolase | 2-phosphonato-D-glycerate(3-) ⇌ H2O + phosphoenolpyruvate | cytoplasm | 4.2.1.11 | HGNC:3350 or HGNC:3354 or HGNC:3354 or HGNC:3353 | -
PYK: pyruvate kinase | ADP(3-) + H+ + phosphoenolpyruvate → ATP(4-) + pyruvate | cytoplasm | 2.7.1.40 | HGNC:9021 or HGNC:9020 or HGNC:9021 or HGNC:9020 or HGNC:9021 | -
HEX1: hexokinase (D-glucose:ATP) | ATP(4-) + D-glucopyranose → ADP(3-) + D-glucopyranose 6-phosphate(2-) + H+ | cytoplasm | 2.7.1.1, 2.7.1.2 | HGNC:23302 or HGNC:4195 or HGNC:4922 or HGNC:4923 or HGNC:4925 | -
PFK: phosphofructokinase | ATP(4-) + D-fructose 6-phosphate(2-) → ADP(3-) + keto-D-fructose 1,6-bisphosphate + H+ | cytoplasm | 2.7.1.11 | HGNC:8878 or HGNC:8876 or (HGNC:8878 and HGNC:8876) or (HGNC:8878 and HGNC:8877) or HGNC:8877 or (HGNC:8878 and HGNC:8876) or HGNC:8876 or (HGNC:8876 and HGNC:8877) or (HGNC:8877 and HGNC:8876) | -
FBA: fructose-bisphosphate aldolase | keto-D-fructose 1,6-bisphosphate ⇌ glycerone phosphate(2-) + glyceraldehyde 3-phosphate(2-) | cytoplasm | 4.1.2.13 | HGNC:414 or HGNC:417 or HGNC:418 | -
TPI: triose-phosphate isomerase | glycerone phosphate(2-) ⇌ glyceraldehyde 3-phosphate(2-) | cytoplasm | 5.3.1.1 | HGNC:12009 | -
GAPD: glyceraldehyde-3-phosphate dehydrogenase | glyceraldehyde 3-phosphate(2-) + NAD(1-) + phosphate ⇌ 3-phosphonato-D-glyceroyl phosphate(4-) + H+ + NADH(2-) | cytoplasm | 1.2.1.12, 1.2.1.59 | HGNC:24864 or HGNC:4141 | -
ACYP: acylphosphatase | 3-phosphonato-D-glyceroyl phosphate(4-) + H2O → 3-phosphonato-D-glycerate(3-) + H+ + phosphate | cytoplasm | 3.6.1.7 | HGNC:179 or HGNC:180 or HGNC:21385 | -
PGM: phosphoglycerate mutase | 2-phosphonato-D-glycerate(3-) ⇌ 3-phosphonato-D-glycerate(3-) | cytoplasm | 5.4.2.1, 5.4.2.11, 5.4.2.12 | HGNC:1093 or HGNC:8888 or HGNC:8889 | -
LDH_L: L-lactate dehydrogenase | (S)-lactate + NAD(1-) ⇌ H+ + NADH(2-) + pyruvate | cytoplasm | 1.1.1.27 | HGNC:21481 or HGNC:28335 or HGNC:30866 or (HGNC:6535 and HGNC:6541) or HGNC:6535 or HGNC:6541 or HGNC:6544 | -
r0392: D-Glyceraldehyde:NAD+ oxidoreductase Glycerolipid metabolism EC:1.2.1.3 | D-glyceraldehyde + H2O + NAD(1-) ⇌ D-glycerate + 2 H+ + NADH(2-) | cytoplasm | - | HGNC:403 or HGNC:404 or HGNC:407 or HGNC:412 or HGNC:877 | -
FBP: fructose-bisphosphatase | keto-D-fructose 1,6-bisphosphate + H2O → D-fructose 6-phosphate(2-) + phosphate | cytoplasm | 3.1.3.11 | HGNC:3606 or HGNC:3607 | -
r0413: dATP:pyruvate O2-phosphotransferase Purine metabolism EC:2.7.1.40 | dGDP(2-) + H+ + phosphoenolpyruvate → dGTP + pyruvate | cytoplasm | - | HGNC:9020 | -
r0173: (S)-Lactate:NAD+ oxidoreductase Glycolysis / Gluconeogenesis / Pyruvate metabolism EC:1.1.1.27 | (S)-lactate + NAD(1-) ⇌ H+ + NADH(2-) + pyruvate | peroxisome | 1.1.1.27 | HGNC:6535 or HGNC:6541 | -

Genes: HGNC:179, HGNC:180, HGNC:21385, HGNC:1516, HGNC:3350, HGNC:3354, HGNC:3353, HGNC:414, HGNC:417, HGNC:418, HGNC:3606, HGNC:3607, HGNC:24864, HGNC:4141, HGNC:23302, HGNC:4195, HGNC:4922, HGNC:4923, HGNC:4925, HGNC:21481, HGNC:28335, HGNC:30866, HGNC:6535, HGNC:6541, HGNC:6544, HGNC:8878, HGNC:8876, HGNC:8877, HGNC:1093, HGNC:8888, HGNC:8889, HGNC:9021, HGNC:9020, HGNC:12009, HGNC:403, HGNC:404, HGNC:407, HGNC:412, HGNC:877